One subsystem of 07_mko_biomass_model (xinlia/BuildGEM), a genome-scale metabolic model of Methylomonas koyamae: 8 reactions.
The model file names no subsystems; reactions are grouped by the subsystem or pathway that their identifiers have in BiGG, VMH, KEGG or MetaCyc, so a group may be only a fragment of its pathway.

reaction | equation | compartment | EC | gene rule | PMID
Acetyl-CoA synthetase | Acetate + CoA + ATP → AMP + Diphosphate + Acetyl-CoA | cytosol | 6.2.1.1 | - | -
Phosphotransacetylase | Acetyl-CoA + Phosphate ⇌ Acetyl phosphate + CoA | cytosol | 2.3.1.8 | - | -
Acetate kinase | Acetate + ATP ⇌ Acetyl phosphate + ADP | cytosol | 2.7.2.1, 2.7.2.15 | - | -
Pyruvate flavodoxin oxidoreductase | Flavodoxin (oxidized) - obsolete + CoA + H+ + Pyruvate ⇌ Flavodoxin (reduced) - obsolete + Acetyl-CoA + CO2 | cytosol | 1.2.7.-, 1.2.7.1 | - | -
Acetyl adenylate:CoA ligase (AMP-forming) Pyruvate metabolism EC:6.2.1.1 | Acetyl adenylate + CoA ⇌ Acetyl-CoA + AMP + H+ | cytosol | 6.2.1.1 | - | -
Alcohol dehydrogenase (ethanol) | Ethanol + NAD+ ⇌ Acetaldehyde + H+ + NADH | cytosol | 1.1.1.1, 1.1.1.71 | - | -
Acetate:CoA ligase (AMP-forming) Pyruvate metabolism EC:6.2.1.1 | Acetate + ATP + H+ ⇌ Acetyl adenylate + Diphosphate | cytosol | 6.2.1.1 | - | -
Oxaloacetate decarboxylase sodium pump | 2 Sodium [cytosol] + H+ [cytosol] + Oxaloacetate [cytosol] → 2 Sodium [periplasm] + CO2 [cytosol] + Pyruvate [cytosol] | several | - | - | -

Subsystem: Pyruvate metabolism